phospholipid biosynthesis (CL(18:1(9Z)/18:1(9Z)/17:0cycw7c/16:1(9Z))) (PW001673)

Organism: Escherichia coli K-12 MG1655
Source: ECMDB

Proteins:
1-acyl-sn-glycerol-3-phosphate acyltransferase (plsC, b3018, P26647); Acyl carrier protein (acpP, b1094, P0A6A8); CDP-diacylglycerol--glycerol-3-phosphate 3-phosphatidyltransferase (pgsA, b1912, P0ABF8); CDP-diacylglycerol--serine O-phosphatidyltransferase (pssA, b2585, P23830); Cardiolipin synthase C (clsC, b1046, P75919); Glycerol-3-phosphate acyltransferase (plsB, b4041, P0A7A7); Glycerol-3-phosphate dehydrogenase [NAD(P)+] (gpsA, b3608, P0A6S7); Phosphatidate cytidylyltransferase (cdsA, b0175, P0ABG1); Phosphatidylglycerophosphatase A (pgpA, b0418, P18200); Phosphatidylglycerophosphatase B (pgpB, b1278, P0A924); Phosphatidylserine decarboxylase proenzyme (psd, b4160, P0A8K1)

Metabolites:
CDP-DG(19:1(9Z)/18:1(9Z)); CL(18:1(9Z)/18:1(9Z)/17:0cycw7c/16:1(9Z)); Carbon dioxide; Coenzyme A; Cytidine monophosphate; Cytidine triphosphate; DG(19:1(9Z)/18:1(9Z)/0:0); Dihydroxyacetone phosphate; Ethanolamine; Glycerol 3-phosphate; Hydrogen ion; L-Serine; LPA(18:1(9Z)/0:0); NADP; NADPH; Octadecenoyl-CoA (N-C18:1CoA); PE(16:1(9Z)/17:0); PG(18:1(9Z)/18:1(9Z)); PGP(18:1(9Z)/18:1(9Z)); PS(16:1(9Z)/17:0); PS(19:iso/18:1(9Z)); Phosphate; Pyrophosphate; Stearoyl-CoA; Water

Reactions of these enzymes among the pathway's metabolites:
1. Dihydroxyacetone phosphate + Hydrogen Ion + NADPH => NADP + Glycerol 3-phosphate; enzyme: Glycerol-3-phosphate dehydrogenase [NAD(P)+] (gpsA)
2. DG(19:1(9Z)/18:1(9Z)/0:0) + Hydrogen Ion + Cytidine triphosphate => Pyrophosphate + CDP-DG(19:1(9Z)/18:1(9Z)); enzyme: Phosphatidate cytidylyltransferase (cdsA)
3. CDP-DG(19:1(9Z)/18:1(9Z)) + Glycerol 3-phosphate => Hydrogen Ion + Cytidine monophosphate + PGP(18:1(9Z)/18:1(9Z)); enzyme: CDP-diacylglycerol--glycerol-3-phosphate 3-phosphatidyltransferase (pgsA)
4. PGP(18:1(9Z)/18:1(9Z)) + Water => Phosphate + PG(18:1(9Z)/18:1(9Z)); enzyme: Phosphatidylglycerophosphatase A (pgpA), Phosphatidylglycerophosphatase B (pgpB)
5. PS(16:1(9Z)/17:0) + Hydrogen Ion => PE(16:1(9Z)/17:0) + Carbon dioxide; enzyme: Phosphatidylserine decarboxylase proenzyme (psd)